Path2Models BMID000000141210: Cysteine and methionine metabolism
Organism: Fibrobacter succinogenes (strain ATCC 19169 / S85)
26 reactions and 24 genes.
The model assigns no subsystems; reactions are grouped by the KEGG pathway of their KEGG reaction, so a group may be only a fragment of its pathway. Arrows are two-way because the pipeline did not curate directions.

1. ATP:L-aspartate 4-phosphotransferase (MNXR861_i), EC 2.7.2.4
   ATP + L-aspartate(1-) <=> 4-phosphonato-L-aspartic acid(2-) + ADP  (intracellular)
   Genes: Fisuc_1374
   KEGG R00480

2. L-Aspartate-4-semialdehyde:NADP+ oxidoreductase (phosphorylating) (MNXR832_i), EC 1.2.1.11
   H(+) + 4-phosphonato-L-aspartic acid(2-) + NADPH <=> L-aspartate 4-semialdehyde + NADP(+) + phosphate  (intracellular)
   Genes: Fisuc_2964
   KEGG R02291

3. L-Homoserine:NAD+ oxidoreductase (MNXR3044_i), EC 1.1.1.3
   H(+) + NADH(2-) + L-aspartate 4-semialdehyde <=> L-homoserine zwitterion + NAD(+)  (intracellular)
   Genes: Fisuc_2253
   KEGG R01773

4. L-homoserine:NADP+ oxidoreductase (MNXR3045_i), EC 1.1.1.3
   H(+) + L-aspartate 4-semialdehyde + NADPH <=> L-homoserine zwitterion + NADP(+)  (intracellular)
   Genes: Fisuc_2253
   KEGG R01775

5. Acetyl-CoA:L-homoserine O-acetyltransferase (MNXR3046_i), EC 2.3.1.31
   CoA + O-acetyl-L-homoserine zwitterion <=> acetyl-CoA(4-) + L-homoserine zwitterion  (intracellular)
   Genes: Fisuc_3113
   KEGG R01776

6. acetyl-CoA:L-serine O-acetyltransferase (MNXR4808_i), EC 2.3.1.30
   CoA + O-acetyl-L-serine zwitterion <=> acetyl-CoA(4-) + L-serine  (intracellular)
   Genes: Fisuc_0173 or Fisuc_0422
   KEGG R00586

7. Methylthioadenosine methylthioribohydrolase (MNXR55735_i), EC 3.2.2.16, 3.2.2.9
   adenine + 5-S-methyl-5-thio-alpha-D-ribofuranose <=> 5'-S-methyl-5'-thioadenosine + H2O  (intracellular)
   Genes: Fisuc_1888
   KEGG R01401

8. L-cystathionine L-homocysteine-lyase (deaminating; pyruvate-forming) (MNXR1361_i), EC 4.4.1.8
   H2O + L-cystathionine dizwitterion <=> homocysteine zwitterion + NH4(+) + pyruvate  (intracellular)
   Genes: Fisuc_1079 or Fisuc_1098
   KEGG R01286

9. 5-Methyltetrahydrofolate:L-homocysteine S-methyltransferase (MNXR3495_i), EC 2.1.1.13, 2.1.1.14
   L-methionine zwitterion + (6S)-5,6,7,8-tetrahydrofolate <=> homocysteine zwitterion + 5-methyltetrahydrofolate(2-)  (intracellular)
   Genes: Fisuc_1165 or Fisuc_1351
   KEGG R00946

10. 5-Methyltetrahydropteroyltri-L-glutamate:L-homocysteine S-methyltransferase (MNXR7613_i), EC 2.1.1.14
   homocysteine zwitterion + 5-methyltetrahydropteroyltri-L-glutamate(4-) <=> tetrahydropteroyltri-L-glutamate(4-) + L-methionine zwitterion  (intracellular)
   Genes: Fisuc_1351 or Fisuc_1165
   KEGG R04405

11. ATP:L-methionine S-adenosyltransferase (MNXR3487_i), EC 2.5.1.6
   H2O + ATP + L-methionine zwitterion <=> diphosphate(3-) + S-adenosyl-L-methionine + phosphate  (intracellular)
   Genes: Fisuc_2786
   KEGG R00177

12. S-Adenosyl-L-methionine:DNA (cytosine-5-)-methyltransferase (MNXR59724_i), EC 2.1.1.37
   H(+) + a DNA 5-methylcytosine + S-adenosyl-L-homocysteine <=> DNA-Cytosines + S-adenosyl-L-methionine  (intracellular)
   Genes: Fisuc_0930
   KEGG R04858

13. S-Adenosyl-L-methionine:L-homocysteine S-methyltransferase (MNXR2929_i), EC 2.1.1.-, 2.1.1.10
   H(+) + S-adenosyl-L-homocysteine + L-methionine zwitterion <=> homocysteine zwitterion + S-adenosyl-L-methionine  (intracellular)
   Genes: Fisuc_1165 or Fisuc_1351
   KEGG R00650

14. S-Adenosyl-L-homocysteine hydrolase (MNXR578_i), EC 3.3.1.1
   S-adenosyl-L-homocysteine + H2O <=> homocysteine zwitterion + adenosine  (intracellular)
   Genes: Fisuc_1286 or Fisuc_1975
   KEGG R00192

15. O-acetyl-L-homoserine:hydrogen sulfide S-(3-amino-3-carboxypropyl)transferase (MNXR30666_i), EC 2.5.1.49, 4.2.99.10, 4.2.99.8
   O-acetyl-L-homoserine zwitterion + hydrogen sulfide <=> homocysteine zwitterion + acetate  (intracellular)
   Genes: Fisuc_0155 or Fisuc_0162 or Fisuc_1071 or Fisuc_1126
   KEGG R01287

16. O3-acetyl-L-serine:hydrogen-sulfide 2-amino-2-carboxyethyltransferase (MNXR30965_i), EC 2.5.1.47, 2.5.1.49, 2.5.1.65, 4.2.99.8
   acetate + L-cysteine zwitterion <=> O-acetyl-L-serine zwitterion + hydrogen sulfide  (intracellular)
   Genes: Fisuc_0494 or Fisuc_1072 or Fisuc_1080
   KEGG R00897

17. D-cysteine sulfide-lyase (deaminating; pyruvate-forming) (MNXR33930_i), EC 4.4.1.15
   H2O + D-cysteine zwitterion <=> H(+) + NH4(+) + pyruvate + hydrogen sulfide  (intracellular)
   Genes: Fisuc_2650
   KEGG R01874

18. L-Cysteine hydrogen-sulfide-lyase (deaminating; pyruvate-forming) (MNXR32753_i), EC 4.1.99.1, 4.4.1.1, 4.4.1.8
   H2O + L-cysteine zwitterion <=> H(+) + NH4(+) + pyruvate + hydrogen sulfide  (intracellular)
   Genes: Fisuc_1079 or Fisuc_1098
   KEGG R00782

19. L-Cystine L-Cysteine-lyase (deaminating) (MNXR1351_i), EC 4.4.1.1, 4.4.1.8
   H2O + L-cystine zwitterion <=> NH4(+) + pyruvate + 3-disulfanyl-L-alanine zwitterion  (intracellular)
   Genes: Fisuc_1079 or Fisuc_1098
   KEGG R02408

20. O-acetyl-L-homoserine acetate-lyase (L-homocysteine forming) (MNXR14935_i), EC 2.5.1.49
   H(+) + thioredoxin + trioxidosulfanidosulfate(1-) + O-acetyl-L-homoserine zwitterion <=> homocysteine zwitterion + thioredoxin disulfide + acetate + HSO(3)(-)  (intracellular)
   Genes: Fisuc_0155 or Fisuc_0162 or Fisuc_1071 or Fisuc_1126
   KEGG R02026

21. Trimethylaminoacetate:L-homosysteine S-methyltransferase (MNXR949_i), EC 2.1.1.5
   homocysteine zwitterion + betaine <=> N,N-dimethylglycine zwitterion + L-methionine zwitterion  (intracellular)
   Genes: Fisuc_1165 or Fisuc_1351
   KEGG R02821

22. S-Adenosyl-L-homocysteine homocysteinylribohydrolase (MNXR579_i), EC 3.2.2.9
   adenine + S-(5-deoxy-D-ribos-5-yl)-L-homocysteine zwitterion <=> S-adenosyl-L-homocysteine + H2O  (intracellular)
   Genes: Fisuc_1888
   KEGG R00194

23. L-cysteate:2-oxoglutarate aminotransferase (MNXR31786_i), EC 2.6.1.1
   2-oxoglutarate + L-cysteate(1-) <=> 3-sulfonatopyruvate(2-) + L-glutamate  (intracellular)
   Genes: Fisuc_0116
   KEGG R02433

24. 3-sulfino-L-alanine:2-oxoglutarate aminotransferase (MNXR54915_i), EC 2.6.1.-, 2.6.1.1
   2-oxoglutarate + 3-sulfino-L-alanine <=> 3-sulfinyl-pyruvate + L-glutamate  (intracellular)
   Genes: Fisuc_0116
   KEGG R02619

25. L-Cysteine:2-oxoglutarate aminotransferase (MNXR30967_i), EC 2.6.1.1, 2.6.1.3
   2-oxoglutarate + L-cysteine zwitterion <=> 3-mercaptopyruvate + L-glutamate  (intracellular)
   Genes: Fisuc_0116
   KEGG R00895

26. L-cysteine:2-oxoglutarate aminotransferase (MNXR1357_i), EC 2.6.1.1
   2-oxoglutarate + L-cysteine zwitterion <=> 3-mercaptopyruvate + glutamate(1-)  (intracellular)
   Genes: Fisuc_0116
   KEGG R00896